Cardiolipin Biosynthesis CL(16:0/16:1(9Z)/22:6(4Z,7Z,10Z,13Z,16Z,19Z)/16:1(9Z)) (SMP0077296, PW078312)

Organism: Bos taurus
Category: Metabolic

Description
Cardiolipin (CL) is an important component of the inner mitochondrial membrane where it constitutes about 20% of the total lipid composition. It is essential for the optimal function of numerous enzymes that are involved in mitochondrial energy metabolism. (Wikipedia) Cardiolipin biosynthesis occurs mainly in the mitochondria, but there also exists an alternative synthesis route for CDP-diacylglycerol that takes place in the endoplasmic reticulum. This second route may supplement this pathway. All membrane-localized enzymes are coloured dark green in the image. First, dihydroxyacetone phosphate (or glycerone phosphate) from glycolysis is used by the cytosolic enzyme glycerol-3-phosphate dehydrogenase [NAD(+)] to synthesize sn-glycerol 3-phosphate. Second, the mitochondrial outer membrane enzyme glycerol-3-phosphate acyltransferase esterifies an acyl-group to the sn-1 position of sn-glycerol 3-phosphate to form 1-acyl-sn-glycerol 3-phosphate (lysophosphatidic acid or LPA). Third, the enzyme 1-acyl-sn-glycerol-3-phosphate acyltransferase converts LPA into phosphatidic acid (PA or 1,2-diacyl-sn-glycerol 3-phosphate) by esterifying an acyl-group to the sn-2 position of the glycerol backbone. PA is then transferred to the inner mitochondrial membrane to continue cardiolipin synthesis. Fourth, magnesium-dependent phosphatidate cytidylyltransferase catalyzes the conversion of PA into CDP-diacylglycerol. Fifth, CDP-diacylglycerol--glycerol-3-phosphate 3-phosphatidyltransferase synthesizes phosphatidylglycerophosphate (PGP). Sixth, phosphatidylglycerophosphatase and protein-tyrosine phosphatase dephosphorylates PGP to form phosphatidylglycerol (PG). Last, cardiolipin synthase catalyzes the synthesis of cardiolipin by transferring a phosphatidyl group from a second CDP-diacylglycerol to PG. It requires a divalent metal cation cofactor.

Proteins
Glycerol-3-phosphate dehydrogenase [NAD(+)], cytoplasmic (GPD1, Q5EA88); Phosphatidate cytidylyltransferase 2 (CDS2, A0JNC1); Dihydroxyacetone phosphate acyltransferase (GNPAT, A4IF87); CDP-diacylglycerol--glycerol-3-phosphate 3-phosphatidyltransferase, mitochondrial (PGS1, Q2KJ28); CRLS1 protein (CRLS1, A5PJS7); Protein tyrosine phosphatase, mitochondrial 1 (PTPMT1, Q2NKZ7); 1-acyl-sn-glycerol-3-phosphate acyltransferase delta (AGPAT4, Q5E9R2)

Metabolites
CDP-DG(16:0/16:1(9Z)); CDP-DG(22:6(4Z,7Z,10Z,13Z,16Z,19Z)/16:1(9Z)); CL(16:0/16:1(9Z)/22:6(4Z,7Z,10Z,13Z,16Z,19Z)/16:1(9Z)); Coenzyme A; Cytidine monophosphate; Cytidine triphosphate; Dihydroxyacetone phosphate; Glycerol 3-phosphate; Hydrogen Ion; LPA(16:0/0:0); NAD; NADH; PA(16:0/16:1(9Z)); PG(16:0/16:1(9Z)); PGP(16:0/16:1(9Z)); Palmitoleyl-CoA; Palmityl-CoA; Phosphate; Pyrophosphate; Water

Reactions and transport
1. NADH + Dihydroxyacetone phosphate + Hydrogen Ion => NAD + Glycerol 3-phosphate; catalysed by Glycerol-3-phosphate dehydrogenase [NAD(+)], cytoplasmic (GPD1)
2. Palmityl-CoA + Glycerol 3-phosphate => Coenzyme A + LPA(16:0/0:0); catalysed by Dihydroxyacetone phosphate acyltransferase (GNPAT)
3. LPA(16:0/0:0) + Palmitoleyl-CoA => Coenzyme A + PA(16:0/16:1(9Z)); catalysed by 1-acyl-sn-glycerol-3-phosphate acyltransferase delta (AGPAT4)
4. Transport: PA(16:0/16:1(9Z)) [Mitochondrial Outer Membrane] => PA(16:0/16:1(9Z)) [Mitochondrial Inner Membrane]
5. Cytidine triphosphate + PA(16:0/16:1(9Z)) => CDP-DG(16:0/16:1(9Z)) + Pyrophosphate; catalysed by Phosphatidate cytidylyltransferase 2 (CDS2); EC 2.7.7.41
6. CDP-DG(16:0/16:1(9Z)) + Glycerol 3-phosphate => PGP(16:0/16:1(9Z)) + Cytidine monophosphate; catalysed by CDP-diacylglycerol--glycerol-3-phosphate 3-phosphatidyltransferase, mitochondrial (PGS1); EC 2.7.8.5
7. PGP(16:0/16:1(9Z)) + Water => PG(16:0/16:1(9Z)) + Phosphate; catalysed by Protein tyrosine phosphatase, mitochondrial 1 (PTPMT1)
8. PG(16:0/16:1(9Z)) + CDP-DG(22:6(4Z,7Z,10Z,13Z,16Z,19Z)/16:1(9Z)) => Cytidine monophosphate + CL(16:0/16:1(9Z)/22:6(4Z,7Z,10Z,13Z,16Z,19Z)/16:1(9Z)); catalysed by CRLS1 protein (CRLS1)

Linked pathways
Glycolysis via Dihydroxyacetone phosphate